One subsystem of SRR9219936.asm1 (Gibbons-Lab/2021_microbiome_course_data), a genome-scale metabolic model of an organism or community that the file does not name: 33 reactions and 28 genes.
The model file names no subsystems; reactions are grouped by the subsystem or pathway that their identifiers have in BiGG, VMH, KEGG or MetaCyc, so a group may be only a fragment of its pathway.

- 1,2-Dihydroxy-5-(methylthio)pent-1-en-3-one + O2 -> 4-Methylthio-2-oxobutanoate + Formate + H+ in the cytosol. Acireductone dioxygenase (EC 1.13.11.54), no gene assigned. Rhea 24504, 24505; KEGG R07364; MetaNetX MNXR95227.
- 4-Methylthio-2-oxobutanoate + L-Glutamate <-> 2-Oxoglutarate + H+ + L-Methionine in the cytosol. Methionine transaminase (EC 2.6.1.5, 2.6.1.57), encoded by k141_1213_20 or k141_1637_47. Rhea 25796, 25797; KEGG R07396; MetaNetX MNXR95923.
- ATP + H2O + L-Methionine -> S-Adenosyl-L-methionine + Phosphate + Diphosphate in the cytosol. Methionine adenosyltransferase (EC 2.5.1.6), encoded by k141_936_91. Rhea 21080, 21081; KEGG R00177; MetaNetX MNXR101407.
- S-Adenosyl-L-methionine + Cytosine <-> 5-Methylcytosine + S-Adenosyl-L-homocysteine + H+ in the cytosol. Cytosine 5 methyltransferase (EC 2.1.1.37), encoded by k141_1003_5 or k141_1054_162. MetaNetX MNXR97062.
- S-Adenosyl-L-homocysteine + H2O -> Adenine + S-Ribosyl-L-homocysteine in the cytosol. S-adenosylhomocysteine nucleosidase (EC 3.2.2.9), encoded by k141_1209_222 or k141_1209_223. Rhea 17805, 17806; KEGG R00194; MetaNetX MNXR95625.
- S-Ribosyl-L-homocysteine -> 4,5-dihydroxy-2,3-pentanedione + L-Homocysteine in the cytosol. S-ribosylhomocysteine cleavage enzyme (EC 4.4.1.21), encoded by k141_1267_69. Rhea 17753, 17754; KEGG R01291; MetaNetX MNXR104026.
- ATP + 4,5-dihydroxy-2,3-pentanedione -> ADP + (4S)-4-hydroxy-5-phosphonooxypentane-2,3-dione + H+ in the cytosol. Autoinducer-2 kinase, encoded by k141_1189_4.
- (4S)-4-hydroxy-5-phosphonooxypentane-2,3-dione -> 3-hydroxy-5-phosphonooxypentane-2,4-dione in the cytosol. Phospho-AI-2 isomerase, encoded by k141_1189_11.
- CoA + 3-hydroxy-5-phosphonooxypentane-2,4-dione -> Acetyl-CoA + Dihydroxyacetone phosphate in the cytosol. 3-hydroxy-2,4-pentadione 5-phosphate thiolase, encoded by k141_1189_10.
- Acetyl-CoA + L-Homoserine -> O Acetyl L homoserine + CoA in the cytosol. Homoserine O trans acetylase (EC 2.3.1.31), encoded by k141_1421_69 or k141_1637_3. Rhea 13701, 13702; KEGG R01776; MetaNetX MNXR100736.
- O Acetyl L homoserine + Methanethiol -> Acetate + H+ + L-Methionine in the cytosol. O acetylhomoserine  thiol  lyase (EC 2.5.1.49), encoded by k141_541_15. Rhea 10048, 10049; KEGG R00651; MetaNetX MNXR95634.
- O Acetyl L homoserine + L-Cysteine <-> Acetate + L-Cystathionine + H+ in the cytosol. Metb1 (rev) (EC 2.5.1.48), encoded by k141_6_88. Rhea 30931, 30932; KEGG R03217; MetaNetX MNXR95637.
- L-Cystathionine + H2O -> 2-Oxobutanoate + L-Cysteine + Ammonium in the cytosol. Cystathionine g lyase (EC 4.4.1.1), encoded by k141_1421_69 or k141_6_88. Rhea 14005, 14006; KEGG R01001; MetaNetX MNXR97012.
- L-Cysteine + O-Succinyl-L-homoserine -> L-Cystathionine + H+ + Succinate in the cytosol. O-succinylhomoserine lyase (L-cysteine) (EC 2.5.1.48), encoded by k141_6_88. Rhea 20397, 20398; KEGG R03260; MetaNetX MNXR104380.
- L-Cystathionine + H2O -> L-Homocysteine + Ammonium + Pyruvate in the cytosol. Cystathionine b-lyase (EC 4.4.1.8), encoded by k141_1038_45 or k141_1421_69 or k141_6_88 or k141_76_1. Rhea 13965, 13966; KEGG R01286; MetaNetX MNXR96469.
- S-Adenosyl-L-homocysteine + H2O <-> Adenosine + L-Homocysteine in the cytosol. Adenosylhomocysteinase (EC 3.3.1.1), encoded by k141_1209_222. Rhea 21708, 21709; KEGG R00192; MetaNetX MNXR95492.
- L-Homocysteine + L-Serine -> L-Cystathionine + H2O in the cytosol. Cystathionine beta synthase (EC 4.2.1.22), encoded by k141_541_15. Rhea 10112, 10113; KEGG R01290; MetaNetX MNXR97019.
- S-Adenosyl-L-methionine + L-Homocysteine -> S-Adenosyl-L-homocysteine + H+ + L-Methionine in the cytosol. Homocysteine S-methyltransferase (EC 2.1.1.10), encoded by k141_1209_147 or k141_1637_9. Rhea 21820, 21821; KEGG R00650; MetaNetX MNXR100577.
- H2O + L-Methionine -> 2-Oxobutanoate + Methanethiol + Ammonium in the cytosol. Methionine g lyase (EC 4.4.1.11), encoded by k141_6_88. Rhea 23800, 23801; KEGG R00654; MetaNetX MNXR101474.
- Hydrogen peroxide + L-Methionine -> H2O + L-methionine-R-sulfoxide in the cytosol. Methionine oxidation 2 (spontaneous), spontaneous (no gene). MetaNetX MNXR138590.
- L-methionine-R-sulfoxide + Reduced thioredoxin -> H2O + L-Methionine + Oxidized thioredoxin in the cytosol. L-methionine-R-sulfoxide reductase (EC 1.8.4.14), encoded by k141_1561_34 or k141_1625_19 or k141_654_16 or k141_781_49 or (k141_1054_35 and k141_1561_34) or (k141_1054_35 and k141_550_6) or (k141_1054_35 and k141_654_16) or (k141_1561_34 and k141_1625_19) or (k141_1561_34 and k141_781_49) or (k141_1625_19 and k141_654_16) or (k141_550_6 and k141_781_49) or (k141_654_16 and k141_781_49). KEGG R07608; MetaNetX MNXR138594.
- L-Homocysteine + 5 Methyltetrahydropteroyltri L glutamate C25H36N8O12 <-> Tetrahydropteroyltri L glutamate C24H34N8O12 + L-Methionine in the cytosol. MS_1, encoded by k141_1561_3.
- L-Homocysteine + S-Methyl-L-methionine -> H+ + 2 L-Methionine in the cytosol. Homocysteine Methyltransferase (EC 2.1.1.10), no gene assigned. Rhea 26337, 26338; KEGG R11063; MetaNetX MNXR100578.
- 5-Methyltetrahydrofolate + L-Homocysteine -> H+ + L-Methionine + 5,6,7,8-Tetrahydrofolate in the cytosol. Methionine synthase (EC 2.1.1.13), encoded by k141_1637_9 or k141_654_60 or (k141_1637_9 and k141_654_60). Rhea 11172, 11173; KEGG R00946; MetaNetX MNXR101481.
- L-Homocysteine + 5 Methyltetrahydropteroyltri L glutamate C25H36N8O12 -> Tetrahydropteroyltri L glutamate C24H34N8O12 + L-Methionine in the cytosol. 5 methyltetrahydropteroyltriglutamate homocysteine S methyltransferase (EC 2.1.1.14), encoded by k141_654_60. Rhea 21196, 21197; KEGG R04405; MetaNetX MNXR101555.
- Hydrogen sulfide + O-Succinyl-L-homoserine <-> L-Homocysteine + Succinate + H+ in the cytosol. O succinylhomoserine lyase  H2S (EC 2.5.1.-, 2.5.1.48), encoded by k141_1421_69 or k141_6_88. Rhea 27826, 27827; KEGG R01288; MetaNetX MNXR104382.
- Hydrogen sulfide + O-Succinyl-L-homoserine <-> H+ + L-Homocysteine + Succinate in the cytosol. O-succinylhomoserine lyase (H2S) (EC 2.5.1.-, 2.5.1.48), encoded by k141_1421_69 or k141_6_88. Rhea 27826, 27827; KEGG R01288; MetaNetX MNXR104382.
- O Acetyl L homoserine + Hydrogen sulfide -> Acetate + H+ + L-Homocysteine in the cytosol. O acetylhomoserine  thiol  lyase (EC 2.5.1.49), encoded by k141_1421_69 or k141_6_88. Rhea 27822, 27823; KEGG R01287; MetaNetX MNXR95631.
- 4,5-dihydroxy-2,3-pentanedione -> (2R,4S)-2-methyl-2,4-dihydroxydihydrofuran-3-one in the cytosol. 4,5-dihydroxy-2,3-pentanedione cyclization (spontaneous), spontaneous (no gene). Rhea 35155, 35156; MetaNetX MNXR97442.
- H2O + (2R,4S)-2-methyl-2,4-dihydroxydihydrofuran-3-one -> (2R,4S)-2-methyl-2,3,3,4-tetrahydroxytetrahydrofuran in the cytosol. (2R,4S)-2-methyl-2,3,3,4-tetrahydroxytetrahydrofuran synthesis (spontaneous), spontaneous (no gene). Rhea 35159, 35160; MetaNetX MNXR101756.
- L-Homoserine + Succinyl-CoA -> CoA + O-Succinyl-L-homoserine in the cytosol. Homoserine O-succinyltransferase (EC 2.3.1.46), encoded by k141_1637_3. Rhea 22008, 22009; KEGG R01777; MetaNetX MNXR100741.
- H2O + O-Succinyl-L-homoserine -> 2-Oxobutanoate + H+ + Ammonium + Succinate in the cytosol. O succinylhomoserine lyase  elimination   reversible (EC 2.5.1.48, 4.2.99.9), encoded by k141_6_88. KEGG R00999; MetaNetX MNXR104384.
- L-Methionine Sulfoxide + Reduced thioredoxin -> H2O + L-Methionine + Oxidized thioredoxin in the cytosol. L-methionine-S-oxide reductase (EC 1.8.4.13, 1.8.4.14), encoded by k141_781_49 or (k141_1054_35 and k141_1561_34) or (k141_1054_35 and k141_550_6) or (k141_1054_35 and k141_654_16) or (k141_1218_12 and k141_1561_34) or (k141_1218_12 and k141_654_16) or (k141_1561_34 and k141_781_49) or (k141_550_6 and k141_781_49) or (k141_654_16 and k141_781_49). KEGG R02025; MetaNetX MNXR101484.

Subsystem: Methionine Metabolism